One subsystem of SRR9205724.asm1 (Gibbons-Lab/2021_microbiome_course_data), a genome-scale metabolic model of an organism or community that the file does not name: 31 reactions and 21 genes.
The model file names no subsystems; reactions are grouped by the subsystem or pathway that their identifiers have in BiGG, VMH, KEGG or MetaCyc, so a group may be only a fragment of its pathway.

1. 2-Acetolactate methylmutase
   (S)-2-Acetolactate -> 2-Oxo-3-hydroxyisovalerate  (cytosol)
   Genes: k141_130_240

2. (R)-2,3-Dihydroxy-3-methylbutanoate:NADP+ oxidoreductase
   (R)-2,3-Dihydroxy-3-methylbutanoate + NADP+ <-> 2-Oxo-3-hydroxyisovalerate + H+ + NADPH  (cytosol)
   Genes: k141_130_240

3. 2 methylbutanal dehydrogenase acid forming
   2 methylbutyraldehyde + H2O + NAD+ <-> 2 methyl butanoic acid + 2 H+ + NADH  (cytosol)

4. Acetolactate synthase, EC 2.2.1.6
   (S)-2-Acetolactate + Thiamine diphosphate <-> Hydroxy ethyl Thiamin diphosphate + Pyruvate  (cytosol)
   Genes: k141_130_243

5. O3-Acetyl-L-serine acetate-lyase (adding hydrogen sulfide)
   O-Acetyl-L-serine + Reduced thioredoxin + Thiosulfate -> Acetate + L-Cysteine + Sulfite + Oxidized thioredoxin + H+  (cytosol)
   Genes: k141_13_7

6. Aspartate transaminase
   2-Oxoglutarate + L-Cysteine -> L-Glutamate + Mercaptopyruvate  (cytosol)
   Genes: k141_51_11

7. L-alanine dehydrogenase, EC 1.4.1.1
   L-Alanine + H2O + NAD+ -> H+ + NADH + Ammonium + Pyruvate  (cytosol)
   Genes: k141_117_42
   Rhea 18405, 18406; KEGG R00396; MetaNetX MNXR95687

8. Aspartate-semialdehyde dehydrogenase
   4-Phospho-L-aspartate + NADPH + H+ <-> L-Aspartate 4-semialdehyde + NADP+ + Phosphate  (cytosol)
   Genes: k141_102_65

9. Carboxyspermidine dehydrogenase, EC 1.5.1.43
   L-Aspartate 4-semialdehyde + H+ + NADPH + Putrescine -> Carboxyspermidine + H2O + NADP+  (cytosol)
   Genes: k141_124_59
   Rhea 34111, 34112; KEGG R09079; MetaNetX MNXR96936

10. Carboxynorspermidine decarboxylase, EC 4.1.1.96
   Carboxyspermidine + H+ -> CO2 + Spermidine  (cytosol)
   Genes: k141_105_134
   Rhea 34095, 34096; KEGG R09081; MetaNetX MNXR96935

11. Carbamoyl-phosphate synthase (glutamine-hydrolysing)
   2 ATP + L-Glutamine + H2O + Bicarbonate -> 2 ADP + Carbamoyl phosphate + L-Glutamate + 2 H+ + Phosphate  (cytosol)
   Genes: k141_63_20 and k141_63_21

12. 3-deoxy-D-arabino-heptulosonate 7-phosphate synthetase
   D-Erythrose 4-phosphate + H2O + Phosphoenolpyruvate -> 2-Dehydro-3-deoxy-D-arabino-heptonate 7-phosphate + Phosphate  (cytosol)
   Genes: k141_39_100

13. Homocitrate synthase
   Acetyl-CoA + 2-Oxoglutarate + H2O + 2 H+ -> CoA + 2 Hydroxybutane 1 2 4 tricarboxylate C7H7O7  (cytosol)
   Genes: k141_24_2 or k141_24_5
   MetaNetX MNXR100572

14. 3-isopropylmalate dehydrogenase
   3-Carboxy-2-hydroxy-4-methylpentanoate + NAD+ -> (2S)-2-isopropyl-3-oxosuccinate + H+ + NADH  (cytosol)
   Genes: k141_24_6

15. (2S)-2-isopropyl-3-oxosuccinate decarboxylation (spontaneous)
   (2S)-2-isopropyl-3-oxosuccinate + H+ -> 4-Methyl-2-oxopentanoate + CO2  (cytosol)

16. L-Aspartate 2-oxoglutarate aminotransferase
   L-Arogenate + Oxaloacetate <-> L-Aspartate + Prephenate + H+  (cytosol)
   Genes: k141_63_11

17. Argininosuccinate synthase, reversible
   L-Aspartate + ATP + L-Citrulline -> AMP + N(omega)-(L-Arginino)succinate + Diphosphate + H+  (cytosol)
   Genes: k141_115_36

18. LL-diaminopimelate aminotransferase, EC 2.6.1.83
   LL-2,6-Diaminoheptanedioate + 2-Oxoglutarate -> L-Glutamate + H2O + H+ + 2,3,4,5-Tetrahydrodipicolinate  (cytosol)
   Genes: k141_63_11
   Rhea 23988, 23989; KEGG R07613; MetaNetX MNXR97144

19. L-Histidinol NAD oxidoreductase
   L-Histidinol + NAD+ -> H+ + L-Histidinal + NADH  (cytosol)
   Genes: k141_84_63

20. L-Histidinal NAD oxidoreductase
   H2O + L-Histidinal + NAD+ -> 2 H+ + L-Histidine + NADH  (cytosol)
   Genes: k141_84_63

21. Phosphoribosyl-ATP pyrophosphatase
   H2O + 1-(5-Phosphoribosyl)-ATP -> Diphosphate + 1-(5-Phosphoribosyl)-AMP + H+  (cytosol)
   Genes: k141_50_134

22. 2 oxobutanoyl coa phosphotransacetylation
   2-Methylbutanoyl-CoA + Phosphate -> 2 methylbutanoyl p + CoA  (cytosol)
   Genes: k141_102_11

23. 2 methylbutanoyl p acyl kinase
   2 methylbutanoyl p + ADP -> 2 methyl butanoic acid + ATP  (cytosol)
   Genes: k141_102_10

24. Isovaleryl coa phosphotransacetylation
   Isovaleryl-CoA + Phosphate -> CoA + Isovaleryl phosphate  (cytosol)
   Genes: k141_102_11

25. Isovaleryl p acyl kinase
   ADP + Isovaleryl phosphate -> 3 methylbutanoic acid + ATP  (cytosol)
   Genes: k141_102_10

26. Isobutyryl phosphotransacetylase
   Isobutyryl-CoA + Phosphate -> CoA + Isobutyryl phosphate  (cytosol)
   Genes: k141_102_11

27. Isobutyryl p acyl kinase
   ADP + Isobutyryl phosphate -> 2 methylpropanoic acid + ATP  (cytosol)
   Genes: k141_102_10

28. 2 methylpropanoic acid transport H symport
   2 methylpropanoic acid [cytosol] + H+ [cytosol] <-> 2 methylpropanoic acid [extracellular space] + H+ [extracellular space]

29. Phospho-threonine phosphatase
   H2O + L-Threonine O-3-phosphate <-> Phosphate + L-Threonine  (cytosol)

30. Shikimate kinase
   ATP + Shikimate -> ADP + Shikimate 5-phosphate + H+  (cytosol)
   Genes: k141_103_21

31. Phosphoserine:homoserine phosphotransferase
   L-Homoserine + O-Phospho-L-serine -> O-Phospho-L-homoserine + L-Serine  (cytosol)
   MetaNetX MNXR104599

Subsystem: Amino Acid Metabolism